One subsystem of AGORA2 Escherichia coli KTE21, a genome-scale metabolic model of Escherichia coli KTE21, version 2.01: 3 reactions and 3 genes.

1. 2-Isopentenyl-diphosphate:ATP delta2-isopentenyltransferase
   ATP + Dimethylallyl diphosphate + proton <=> Isopentenyladenosine-5-triphosphate + Diphosphate  (cytosol)
   Genes: WP_001521396.1 or WE9_RS15110

2. O-Acetyl-L-serine acetate-lyase (adding N6-substituted adenine)
   O-Acetyl-L-serine + trans-Zeatin <=> Acetate + proton + Lupinate  (cytosol)
   Genes: WP_001520625.1

3. 2-Isopentenyl-diphosphate:ADP delta2-isopentenyltransferase
   ADP + Dimethylallyl diphosphate + proton <=> Isopnetenyladenosine-5-diphosphate + Diphosphate  (cytosol)
   Genes: WP_001521396.1 or WE9_RS15110

Subsystem: Zeatin biosynthesis